AGORA 1.03 Gemella sanguinis M325: Fatty acid synthesis
Organism: Gemella sanguinis M325
53 reactions.

reaction | equation | compartment | EC | gene rule | PMID
enoyl-[acyl-carrier-protein] reductase (NADH) (n-C12:1) | H+ + NADH + trans-3-cis-5-dodecenoyl-[acyl-carrier protein] → cis-dodec-5-enoyl-[acyl-carrier protein] (n-C12:1) + NAD+ | cytosol | 1.3.1.9 | - | -
enoyl-[acyl-carrier-protein] reductase (NADH) (n-C16:1) | H+ + NADH + trans-3-cis-9-palmitoleoyl-[acyl-carrier protein] → cis-hexadec-9-enoyl-[acyl-carrier protein] (n-C16:1) + NAD+ | cytosol | 1.3.1.9 | - | -
enoyl-[acyl-carrier-protein] reductase (NADH) (n-C18:1) | H+ + NADH + trans-3-cis-11-vacceoyl-[acyl-carrier protein] → NAD+ + cis-octadec-11-enoyl-[acyl-carrier protein] (n-C18:1) | cytosol | 1.3.1.9 | - | -
10-methyl-3-hydroxy-dodecanoyl-ACP hydro-lyase | 10-methyl-3-hydroxy-dodecanoyl-ACP → 10-methyl-trans-dodec-2-enoyl-ACP + H2O | cytosol | - | unknown gene | -
10mtddec2eACP[c][e]:nad[c]P+ oxidoreductase (A-specific) | 10-methyl-trans-dodec-2-enoyl-ACP + H+ + NADPH → 10-methyl-dodecanoyl-ACP + NADP+ | cytosol | - | unknown gene | -
10-methyl-dodecanoyl-ACPmalonyl-[acyl-carrier-protein] C-acyltransferase (decarboxylating) | 10-methyl-dodecanoyl-ACP + H+ + Malonyl-[acyl-carrier protein] → 12-methyl-3-oxo-tetra-decanoyl-ACP + acyl carrier protein + CO2 | cytosol | - | unknown gene | -
12-methyl-3-oxo-tetra-decanoyl-ACPNADP+ oxidoreductase | 12-methyl-3-oxo-tetra-decanoyl-ACP + H+ + NADPH ⇌ 12-methyl-3-hydroxy-tetra-decanoyl-ACP + NADP+ | cytosol | - | unknown gene | -
12-methyl-3-hydroxy-tetra-decanoyl-ACP hydro-lyase | 12-methyl-3-hydroxy-tetra-decanoyl-ACP → 12-methyl-trans-tetra-dec-2-enoyl-ACP + H2O | cytosol | - | unknown gene | -
12-methyl-trans-tetra-dec-2-enoyl-ACPNAD+ oxidoreductase (A-specific) | 12-methyl-trans-tetra-dec-2-enoyl-ACP + H+ + NADH → 12-methyl-tetra-decanoyl-ACP + NAD+ | cytosol | - | unknown gene | -
12-methyl-tetra-decanoyl-ACPmalonyl-[acyl-carrier-protein] C-acyltransferase (decarboxylating) | 12-methyl-tetra-decanoyl-ACP + H+ + Malonyl-[acyl-carrier protein] → 14-methyl-3-oxo-hexa-decanoyl-ACP + acyl carrier protein + CO2 | cytosol | - | unknown gene | -
14-methyl-3-oxo-hexa-decanoyl-ACPNADP+ oxidoreductase | 14-methyl-3-oxo-hexa-decanoyl-ACP + H+ + NADPH ⇌ 14-methyl-3-hydroxy-hexa-decanoyl-ACP + NADP+ | cytosol | - | unknown gene | -
14-methyl-3-hydroxy-hexa-decanoyl-ACP hydro-lyase | 14-methyl-3-hydroxy-hexa-decanoyl-ACP → 14-methyl-trans-hexa-dec-2-enoyl-ACP + H2O | cytosol | - | unknown gene | -
14mtpalm2eACP[c][e]:nad[c]P+ oxidoreductase (A-specific) | 14-methyl-trans-hexa-dec-2-enoyl-ACP + H+ + NADPH → 14-methyl-hexa-decanoyl-ACP + NADP+ | cytosol | - | unknown gene | -
acyl-[acyl-carrier-protein] synthetase  (n-C12:0) | acyl carrier protein + ATP + laurate → AMP + Dodecanoyl-ACP (n-C12:0ACP) + Diphosphate | cytosol | 6.2.1. | - | -
Fatty acid biosynthesis (n-C18:0), reversed | 7 acyl carrier protein + 7 CO2 + 8 H2O + 16 NADP+ + Octadecanoyl-ACP (n-C18:0ACP) → Acetoacetyl-ACP + 23 H+ + 7 Malonyl-[acyl-carrier protein] + 16 NADPH | cytosol | - | unknown gene | -
11-methyl-dodecanoyl-ACPmalonyl-[acyl-carrier-protein] C-acyltransferase (decarboxylating) | 11-methyl-dodecanoyl-ACP + H+ + Malonyl-[acyl-carrier protein] → 13-methyl-3-oxo-tetra-decanoyl-ACP + acyl carrier protein + CO2 | cytosol | - | unknown gene | -
13-methyl-3-oxo-tetra-decanoyl-ACPNADP+ oxidoreductase | 13-methyl-3-oxo-tetra-decanoyl-ACP + H+ + NADPH ⇌ 13-methyl-3-hydroxy-tetra-decanoyl-ACP + NADP+ | cytosol | - | unknown gene | -
13-methyl-3-hydroxy-tetra-decanoyl-ACP hydro-lyase | 13-methyl-3-hydroxy-tetra-decanoyl-ACP → 13-methyl-trans-tetra-dec-2-enoyl-ACP + H2O | cytosol | - | unknown gene | -
13-methyl-trans-tetra-dec-2-enoyl-ACPNAD+ oxidoreductase (A-specific) | 13-methyl-trans-tetra-dec-2-enoyl-ACP + H+ + NADH → 13-methyl-tetra-decanoyl-ACP + NAD+ | cytosol | - | unknown gene | -
13-methyl-tetra-decanoyl-ACPmalonyl-[acyl-carrier-protein] C-acyltransferase (decarboxylating) | 13-methyl-tetra-decanoyl-ACP + H+ + Malonyl-[acyl-carrier protein] → 15-methyl-3-oxo-hexa-decanoyl-ACP + acyl carrier protein + CO2 | cytosol | - | unknown gene | -
15-methyl-3-oxo-hexa-decanoyl-ACPNADP+ oxidoreductase | 15-methyl-3-oxo-hexa-decanoyl-ACP + H+ + NADPH ⇌ 15-methyl-3-hydroxy-hexa-decanoyl-ACP + NADP+ | cytosol | - | unknown gene | -
15-methyl-3-hydroxy-hexa-decanoyl-ACP hydro-lyase | 15-methyl-3-hydroxy-hexa-decanoyl-ACP → 15-methyl-trans-hexa-dec-2-enoyl-ACP + H2O | cytosol | - | unknown gene | -
15mtpalm2eACP[c][e]:nad[c]P+ oxidoreductase (A-specific) | 15-methyl-trans-hexa-dec-2-enoyl-ACP + H+ + NADPH → 15-methyl-hexa-decanoyl-ACP + NADP+ | cytosol | - | unknown gene | -
3-methylbutanoyl-ACPmalonyl-[acyl-carrier-protein] C-acyltransferase (decarboxylating) | 3-methylbutanoyl-ACP,isovaleryl-ACP + H+ + Malonyl-[acyl-carrier protein] → 5-methyl-3-oxo-hexanoyl-ACP + acyl carrier protein + CO2 | cytosol | - | unknown gene | -
5-methyl-3-oxo-hexanoyl-ACPNADP+ oxidoreductase | 5-methyl-3-oxo-hexanoyl-ACP + H+ + NADPH ⇌ 5-methyl-3-hydroxy-hexanoyl-ACP + NADP+ | cytosol | - | unknown gene | -
5-methyl-3-hydroxy-hexanoyl-ACP hydro-lyase | 5-methyl-3-hydroxy-hexanoyl-ACP → 5-methyl-trans-hex-2-enoyl-ACP + H2O | cytosol | - | unknown gene | -
5mthex2eACP[c][e]:nad[c]P+ oxidoreductase (A-specific) | 5-methyl-trans-hex-2-enoyl-ACP + H+ + NADPH → 5-methyl-hexanoyl-ACP + NADP+ | cytosol | - | unknown gene | -
5-methyl-hexanoyl-ACPmalonyl-[acyl-carrier-protein] C-acyltransferase (decarboxylating) | 5-methyl-hexanoyl-ACP + H+ + Malonyl-[acyl-carrier protein] → 7-methyl-3-oxo-octanoyl-ACP + acyl carrier protein + CO2 | cytosol | - | unknown gene | -
7-methyl-3-oxo-octanoyl-ACPNADP+ oxidoreductase | 7-methyl-3-oxo-octanoyl-ACP + H+ + NADPH ⇌ 7-methyl-3-hydroxy-octanoyl-ACP + NADP+ | cytosol | - | unknown gene | -
7-methyl-3-hydroxy-octanoyl-ACP hydro-lyase | 7-methyl-3-hydroxy-octanoyl-ACP → 7-methyl-trans-oct-2-enoyl-ACP + H2O | cytosol | - | unknown gene | -
7mtoct2eACP[c][e]:nad[c]P+ oxidoreductase (A-specific) | 7-methyl-trans-oct-2-enoyl-ACP + H+ + NADPH → 7-methyl-octanoyl-ACP + NADP+ | cytosol | - | unknown gene | -
7-methyl-octanoyl-ACPmalonyl-[acyl-carrier-protein] C-acyltransferase (decarboxylating) | 7-methyl-octanoyl-ACP + H+ + Malonyl-[acyl-carrier protein] → 9-methyl-3-oxo-decanoyl-ACP + acyl carrier protein + CO2 | cytosol | - | unknown gene | -
9-methyl-3-oxo-decanoyl-ACPNADP+ oxidoreductase | 9-methyl-3-oxo-decanoyl-ACP + H+ + NADPH ⇌ 9-methyl-3-hydroxy-decanoyl-ACP + NADP+ | cytosol | - | unknown gene | -
9-methyl-3-hydroxy-decanoyl-ACP hydro-lyase | 9-methyl-3-hydroxy-decanoyl-ACP → 9-methyl-trans-dec-2-enoyl-ACP + H2O | cytosol | - | unknown gene | -
9-methyl-trans-dec-2-enoyl-ACPNAD+ oxidoreductase (A-specific) | 9-methyl-trans-dec-2-enoyl-ACP + H+ + NADH → 9-methyl-decanoyl-ACP + NAD+ | cytosol | - | unknown gene | -
9-methyl-decanoyl-ACPmalonyl-[acyl-carrier-protein] C-acyltransferase (decarboxylating) | 9-methyl-decanoyl-ACP + H+ + Malonyl-[acyl-carrier protein] → 11-methyl-3-oxo-dodecanoyl-ACP + acyl carrier protein + CO2 | cytosol | - | unknown gene | -
11-methyl-3-oxo-dodecanoyl-ACPNADP+ oxidoreductase | 11-methyl-3-oxo-dodecanoyl-ACP + H+ + NADPH ⇌ 11-methyl-3-hydroxy-dodecanoyl-ACP + NADP+ | cytosol | - | unknown gene | -
11-methyl-3-hydroxy-dodecanoyl-ACP hydro-lyase | 11-methyl-3-hydroxy-dodecanoyl-ACP → 11-methyl-trans-dodec-2-enoyl-ACP + H2O | cytosol | - | unknown gene | -
11-methyl-trans-dodec-2-enoyl-ACPNAD+ oxidoreductase (A-specific) | 11-methyl-trans-dodec-2-enoyl-ACP + H+ + NADH → 11-methyl-dodecanoyl-ACP + NAD+ | cytosol | - | unknown gene | -
4-methyl-3-oxo-hexanoyl-ACPmalonyl-[acyl-carrier-protein] C-acyltransferase (decarboxylating) | 2-methylbutanoyl-ACP,2-methylbutyryl-ACP + H+ + Malonyl-[acyl-carrier protein] → 4-methyl-3-oxo-hexanoyl-ACP + acyl carrier protein + CO2 | cytosol | - | unknown gene | -
4-methyl-3-oxo-hexanoyl-ACPNADP+ oxidoreductase | 4-methyl-3-oxo-hexanoyl-ACP + H+ + NADPH ⇌ 4-methyl-3-hydroxy-hexanoyl-ACP + NADP+ | cytosol | - | unknown gene | -
4-methyl-3-hydroxy-hexanoyl-ACP hydro-lyase | 4-methyl-3-hydroxy-hexanoyl-ACP → 4-methyl-trans-hex-2-enoyl-ACP + H2O | cytosol | - | unknown gene | -
4mthex2eACP[c][e]:nad[c]P+ oxidoreductase (A-specific) | 4-methyl-trans-hex-2-enoyl-ACP + H+ + NADPH → 4-methyl-hexanoyl-ACP + NADP+ | cytosol | - | unknown gene | -
4-methyl-hexanoyl-ACPmalonyl-[acyl-carrier-protein] C-acyltransferase (decarboxylating) | 4-methyl-hexanoyl-ACP + H+ + Malonyl-[acyl-carrier protein] → 6-methyl-3-oxo-octanoyl-ACP + acyl carrier protein + CO2 | cytosol | - | unknown gene | -
6-methyl-3-oxo-octanoyl-ACPNADP+ oxidoreductase | 6-methyl-3-oxo-octanoyl-ACP + H+ + NADPH ⇌ 6-methyl-3-hydroxy-octanoyl-ACP + NADP+ | cytosol | - | unknown gene | -
6-methyl-3-hydroxy-octanoyl-ACP hydro-lyase | 6-methyl-3-hydroxy-octanoyl-ACP → 6-methyl-trans-oct-2-enoyl-ACP + H2O | cytosol | - | unknown gene | -
6-methyl-trans-oct-2-enoyl-ACPNAD+ oxidoreductase (A-specific) | 6-methyl-trans-oct-2-enoyl-ACP + H+ + NADH → 6-methyl-octanoyl-ACP + NAD+ | cytosol | - | unknown gene | -
6-methyl-octanoyl-ACPmalonyl-[acyl-carrier-protein] C-acyltransferase (decarboxylating) | 6-methyl-octanoyl-ACP + H+ + Malonyl-[acyl-carrier protein] → 8-methyl-3-oxo-decanoyl-ACP + acyl carrier protein + CO2 | cytosol | - | unknown gene | -
8-methyl-3-oxo-decanoyl-ACPNADP+ oxidoreductase | 8-methyl-3-oxo-decanoyl-ACP + H+ + NADPH ⇌ 8-methyl-3-hydroxy-decanoyl-ACP + NADP+ | cytosol | - | unknown gene | -
8-methyl-3-hydroxy-decanoyl-ACP hydro-lyase | 8-methyl-3-hydroxy-decanoyl-ACP → 8-methyl-trans-dec-2-enoyl-ACP + H2O | cytosol | - | unknown gene | -
8-methyl-trans-dec-2-enoyl-ACPNAD+ oxidoreductase (A-specific) | 8-methyl-trans-dec-2-enoyl-ACP + H+ + NADH → 8-methyl-decanoyl-ACP + NAD+ | cytosol | - | unknown gene | -
8-methyl-decanoyl-ACPmalonyl-[acyl-carrier-protein] C-acyltransferase (decarboxylating) | 8-methyl-decanoyl-ACP + H+ + Malonyl-[acyl-carrier protein] → 10-methyl-3-oxo-dodecanoyl-ACP + acyl carrier protein + CO2 | cytosol | - | unknown gene | -
10-methyl-3-oxo-dodecanoyl-ACPNADP+ oxidoreductase | 10-methyl-3-oxo-dodecanoyl-ACP + H+ + NADPH ⇌ 10-methyl-3-hydroxy-dodecanoyl-ACP + NADP+ | cytosol | - | unknown gene | -